Pentose and glucuronate interconversions in Ketogulonicigenium vulgare (strain Y25)
Subsystem of Path2Models BMID000000141904, a genome-scale metabolic model of Ketogulonicigenium vulgare (strain Y25). It holds 10 reactions and 13 genes.
The model assigns no subsystems; reactions are grouped by the KEGG pathway of their KEGG reaction, so a group may be only a fragment of its pathway. Arrows are two-way because the pipeline did not curate directions.

reaction | equation | compartment | EC | gene rule | PMID
MNXR4653_i: D-Ribulose-5-phosphate 3-epimerase | D-xylulose 5-phosphate(2-) ⇌ D-ribulose 5-phosphate(2-) | intracellular | 5.1.3.1 | EIO_2692 or MetaCyc_GHQW_2691_MONOMER | -
MNXR35620_i: ATP:D-xylulose 5-phosphotransferase | H(+) + D-xylulose 5-phosphate(2-) + ADP ⇌ ATP + D-Xylulose | intracellular | 2.7.1.17 | EIO_0973 or EIO_1669 | -
MNXR37123_i: UTP:alpha-D-glucose-1-phosphate uridylyltransferase | H(+) + diphosphate(3-) + UDP-D-glucose(2-) ⇌ H(+) + UTP (3-) + alpha-D-glucose 1-phosphate(2-) | intracellular | 2.7.7.9 | EIO_2699 or MetaCyc_GHQW_2698_MONOMER | -
MNXR2849_i: D-glucuronate aldose-ketose-isomerase | D-glucopyranuronate ⇌ D-fructuronate | intracellular | 5.3.1.12 | EIO_3036 | -
MNXR3421_i: D-Mannonate:NAD+ 5-oxidoreductase | H(+) + NADH(2-) + D-fructuronate ⇌ D-mannonate + NAD(+) | intracellular | 1.1.1.57 | EIO_3034 | -
MNXR3617_i: D-mannonate hydro-lyase | H2O + 2-dehydro-3-deoxy-D-gluconate ⇌ D-mannonate | intracellular | 4.2.1.8 | EIO_3033 or MetaCyc_GHQW_3032_MONOMER | -
MNXR6834_i: 2-Dehydro-3-deoxy-D-gluconate:NAD+ 5-oxidoreductase | H(+) + NADH(2-) + 3-deoxy-D-glycero-hexo-2,5-diulosonate ⇌ 2-dehydro-3-deoxy-D-gluconate + NAD(+) | intracellular | 1.1.1.125, 1.1.1.127 | EIO_0302 | -
MNXR686_i: D-altronate hydro-lyase (2-dehydro-3-deoxy-D-gluconate-forming) | H2O + 2-dehydro-3-deoxy-D-gluconate ⇌ D-altronate | intracellular | 4.2.1.7 | - | -
MNXR55612_i: D-Galacturonate aldose-ketose-isomerase | D-Tagaturonate ⇌ alpha-D-galacturonate | intracellular | 5.3.1.12 | EIO_3036 | -
MNXR5727_i: 2,5-dioxopentanoate:NADP+ 5-oxidoreductase | H2O + NADP(+) + 2,5-dioxopentanoate ⇌ 2 H(+) + 2-oxoglutarate + NADPH | intracellular | 1.2.1.-, 1.2.1.26, 1.2.1.3 | EIO_2321 or EIO_2382 | -

Genes: EIO_2692, MetaCyc_GHQW_2691_MONOMER, EIO_0973, EIO_1669, EIO_2699, MetaCyc_GHQW_2698_MONOMER, EIO_3036, EIO_3034, EIO_3033, MetaCyc_GHQW_3032_MONOMER, EIO_0302, EIO_2321, EIO_2382